modelPP_PH20 (edkerk/pcSecYeastSpecies): Reactions with no subsystem (part 74 of 115)
Organism: Komagataella phaffii GS115
18090 reactions and 849 genes.

15152. PAS_chr4_0877_Post_translation_PSTA_sec_SEC61SEC63C_complex
   PAS_chr4_0877_translocate_2 -> PAS_chr4_0877_translocate_3  (cytoplasm)

15153. PAS_chr4_0877_ERNG_NG_OSTC_complex ER N-glycosylation
   (Glc)3(GlcNAc)2(Man)9(PP-Dol)1 + PAS_chr4_0877 -> Dolichyl phosphate + PAS_chr4_0877_G3M9  (endoplasmic reticulum)

15154. PAS_chr4_0877_ERNG_FLI_NG_Cwh41p_complex ER Glycan trimming I
   H2O + PAS_chr4_0877_G3M9 -> D-Glucose + PAS_chr4_0877_G2M9  (endoplasmic reticulum)

15155. PAS_chr4_0877_ERNG_FLII_NG_Rot2p_complex ER Glycan trimming II
   H2O + PAS_chr4_0877_G2M9 -> D-Glucose + PAS_chr4_0877_G1M9  (endoplasmic reticulum)

15156. PAS_chr4_0877_ERNG_FLIII_NG_Rot2p_complex ER Glycan trimming III
   H2O + PAS_chr4_0877_G1M9 -> D-Glucose + PAS_chr4_0877_M9  (endoplasmic reticulum)

15157. PAS_chr4_0877_ERNG_FLIV_NG_Mns1p_complex ER demanosylation I
   H2O + PAS_chr4_0877_M9 -> D-Mannose + PAS_chr4_0877_M8  (endoplasmic reticulum)

15158. PAS_chr4_0877_M8_s_COPII_normal_ERGL1A_sec_Sec12p_Sar1p_Sec23p_Sec24p_Erv29p_Bet1p_Bos1p_complex Pre budding complex forming for soluble proteins
   H2O + GTP + PAS_chr4_0877_M8 -> Phosphate + H+ + GDP + PAS_chr4_0877_M8_COP_coated  (endoplasmic reticulum)

15159. PAS_chr4_0877_M8_s_COPII_normal_ERGL1A_sec_Sec12p_Sar1p_Shl23p_Lst1p_Erv29p_Bet1p_Bos1p_complex Pre budding complex forming for soluble proteins
   H2O + GTP + PAS_chr4_0877_M8 -> Phosphate + H+ + GDP + PAS_chr4_0877_M8_COP_coated  (endoplasmic reticulum)

15160. PAS chr4 0877 M9 ERAD misfold sec Kar2p complex
   8 ATP + 8 H2O + PAS_chr4_0877_M9 -> 8 ADP + 8 Phosphate + 8 H+ + PAS_chr4_0877_M9_misf  (endoplasmic reticulum)

15161. PAS chr4 0877 M9 ERAD2B
   PAS_chr4_0877_M9_misf -> PAS_chr4_0877_M9_misf_G1  (endoplasmic reticulum)

15162. PAS_chr4_0877_M9_ER demanosylation_s_ERAD3A_sec_Mns1p_complex
   H2O + PAS_chr4_0877_M9_misf_G1 -> D-Mannose + PAS_chr4_0877_M9_misf_G2  (endoplasmic reticulum)

15163. PAS_chr4_0877_M9_ERNG_FL_NG_Htm1p_Pdi1P complex ER demanosylation
   H2O + PAS_chr4_0877_M9_misf_G2 -> D-Mannose + PAS_chr4_0877_M9_misf_G3  (endoplasmic reticulum)

15164. PAS chr4 0877 M9 GPImisfoldII
   PAS_chr4_0877_M9_misf_G3 -> PAS_chr4_0877_M9_misf_G4  (endoplasmic reticulum)

15165. PAS_chr4_0877_M9_Survaliancecplx formation of misfoled protein_Yos9p_Hrd3p_Hrd1p_Usa1p_Der1p
   PAS_chr4_0877_M9_misf_G4 -> PAS_chr4_0877_M9_misf_G5  (endoplasmic reticulum)

15166. PAS chr4 0877 M9 cycle accumulation
   PAS_chr4_0877_M9_misf -> PAS_chr4_0877_M9_misf2  (endoplasmic reticulum)

15167. PAS chr4 0877 M9 cycle accumulation sec acc kar2p complex
   80 ATP + 80 H2O + PAS_chr4_0877_M9_misf2 -> 80 ADP + 80 Phosphate + 80 H+ + PAS_chr4_0877_M9_misfolding_acc  (endoplasmic reticulum)

15168. PAS_chr4_0907 folding into c
   PAS_chr4_0907_peptide -> PAS_chr4_0907_folding  (cytoplasm)

15169. PAS_chr4_0907 Misfolding
   PAS_chr4_0907_folding -> PAS_chr4_0907_misfolding  (cytoplasm)

15170. PAS_chr4_0907 Misfolding
   PAS_chr4_0907_misfolding -> PAS_chr4_0907_subunit  (cytoplasm)

15171. r_PAS_chr4_0907_subunit_degradation
   390 H2O + 390 ATP + PAS_chr4_0907_subunit -> 390 H+ + 390 Phosphate + 11 L-Glutamine + 19 L-Glutamate + 390 ADP + 2 L-Methionine + 21 L-Serine + 17 L-Alanine + 22 L-Aspartate + 15 Glycine + 29 L-Asparagine + 15 L-Arginine + 9 L-Tryptophan + 16 L-Phenylalanine + 22 L-Lysine + 9 L-Tyrosine + 9 L-Threonine + 5 L-Cysteine + 21 L-Leucine + 8 L-Histidine + 18 L-Valine + 8 L-Proline + 25 L-Isoleucine  (cytoplasm)

15172. PAS_chr4_0912 folding into c
   PAS_chr4_0912_peptide -> PAS_chr4_0912_folding  (cytoplasm)

15173. PAS_chr4_0912 Misfolding
   PAS_chr4_0912_folding -> PAS_chr4_0912_misfolding  (cytoplasm)

15174. PAS_chr4_0912 Misfolding
   PAS_chr4_0912_misfolding -> PAS_chr4_0912_subunit  (cytoplasm)

15175. r_PAS_chr4_0912_subunit_degradation
   751 H2O + 751 ATP + PAS_chr4_0912_subunit -> 751 H+ + 751 Phosphate + 17 L-Glutamine + 33 L-Glutamate + 751 ADP + 12 L-Methionine + 71 L-Serine + 30 L-Alanine + 33 L-Aspartate + 29 Glycine + 35 L-Asparagine + 37 L-Arginine + 6 L-Tryptophan + 19 L-Phenylalanine + 31 L-Lysine + 15 L-Tyrosine + 32 L-Threonine + 5 L-Cysteine + 62 L-Leucine + 18 L-Histidine + 33 L-Valine + 36 L-Proline + 25 L-Isoleucine  (cytoplasm)

15176. PAS_chr4_0922 folding into c
   PAS_chr4_0922_peptide -> PAS_chr4_0922_folding  (cytoplasm)

15177. PAS_chr4_0922 Misfolding
   PAS_chr4_0922_folding -> PAS_chr4_0922_misfolding  (cytoplasm)

15178. PAS_chr4_0922 Misfolding
   PAS_chr4_0922_misfolding -> PAS_chr4_0922_subunit  (cytoplasm)

15179. r_PAS_chr4_0922_subunit_degradation
   323 H2O + 323 ATP + PAS_chr4_0922_subunit -> 323 H+ + 323 Phosphate + 10 L-Glutamine + 17 L-Glutamate + 323 ADP + 5 L-Methionine + 14 L-Serine + 9 L-Alanine + 18 L-Aspartate + 17 Glycine + 12 L-Asparagine + 14 L-Arginine + 3 L-Tryptophan + 12 L-Phenylalanine + 15 L-Lysine + 10 L-Tyrosine + 13 L-Threonine + 37 L-Leucine + 8 L-Histidine + 14 L-Valine + 9 L-Proline + 13 L-Isoleucine  (cytoplasm)

15180. PAS_chr4_0925 folding into c
   PAS_chr4_0925_peptide -> PAS_chr4_0925_folding  (cytoplasm)

15181. PAS_chr4_0925 Misfolding
   PAS_chr4_0925_folding -> PAS_chr4_0925_misfolding  (cytoplasm)

15182. PAS_chr4_0925 Misfolding
   PAS_chr4_0925_misfolding -> PAS_chr4_0925_subunit  (cytoplasm)

15183. r_PAS_chr4_0925_subunit_degradation
   176 H2O + 176 ATP + PAS_chr4_0925_subunit -> 176 H+ + 176 Phosphate + 4 L-Glutamine + 18 L-Glutamate + 176 ADP + 4 L-Methionine + 10 L-Serine + 9 L-Alanine + 12 L-Aspartate + 8 Glycine + 7 L-Asparagine + 3 L-Arginine + 2 L-Phenylalanine + 8 L-Lysine + 5 L-Tyrosine + 6 L-Threonine + 2 L-Cysteine + 9 L-Leucine + 3 L-Histidine + 9 L-Valine + 6 L-Proline + 12 L-Isoleucine  (cytoplasm)

15184. PAS_chr4_0940 folding into c
   PAS_chr4_0940_peptide -> PAS_chr4_0940_folding  (cytoplasm)

15185. PAS_chr4_0940 Misfolding
   PAS_chr4_0940_folding -> PAS_chr4_0940_misfolding  (cytoplasm)

15186. PAS_chr4_0940 Misfolding
   PAS_chr4_0940_misfolding -> PAS_chr4_0940_subunit  (cytoplasm)

15187. r_PAS_chr4_0940_subunit_degradation
   374 H2O + 374 ATP + PAS_chr4_0940_subunit -> 374 H+ + 374 Phosphate + 10 L-Glutamine + 27 L-Glutamate + 374 ADP + 7 L-Methionine + 20 L-Serine + 14 L-Alanine + 12 L-Aspartate + 21 Glycine + 10 L-Asparagine + 14 L-Arginine + 3 L-Tryptophan + 12 L-Phenylalanine + 21 L-Lysine + 8 L-Tyrosine + 16 L-Threonine + 4 L-Cysteine + 28 L-Leucine + 2 L-Histidine + 23 L-Valine + 17 L-Proline + 20 L-Isoleucine  (cytoplasm)

15188. PAS_chr4_0953_Post_translation_PSTA_sec_RAC_complex
   PAS_chr4_0953_peptide -> PAS_chr4_0953_translocate_1  (cytoplasm)

15189. PAS_chr4_0953_Post_translation_PSTA_sec_Ssa1_Ydj1_Snl1_complex
   H2O + ATP + PAS_chr4_0953_translocate_1 -> H+ + Phosphate + ADP + PAS_chr4_0953_translocate_2  (cytoplasm)

15190. PAS_chr4_0953_Post_translation_PSTA_sec_SEC61SEC63C_complex
   PAS_chr4_0953_translocate_2 -> PAS_chr4_0953_translocate_3  (cytoplasm)

15191. PAS_chr4_0968 folding into c
   PAS_chr4_0968_peptide -> PAS_chr4_0968_folding  (cytoplasm)

15192. PAS_chr4_0968 Misfolding
   PAS_chr4_0968_folding -> PAS_chr4_0968_misfolding  (cytoplasm)

15193. PAS_chr4_0968 Misfolding
   PAS_chr4_0968_misfolding -> PAS_chr4_0968_subunit  (cytoplasm)

15194. r_PAS_chr4_0968_subunit_degradation
   449 H2O + 449 ATP + PAS_chr4_0968_subunit -> 449 H+ + 449 Phosphate + 13 L-Glutamine + 23 L-Glutamate + 449 ADP + 6 L-Methionine + 18 L-Serine + 13 L-Alanine + 16 L-Aspartate + 17 Glycine + 30 L-Asparagine + 19 L-Arginine + 2 L-Tryptophan + 13 L-Phenylalanine + 28 L-Lysine + 8 L-Tyrosine + 16 L-Threonine + 7 L-Cysteine + 46 L-Leucine + 11 L-Histidine + 27 L-Valine + 10 L-Proline + 24 L-Isoleucine  (cytoplasm)

15195. PAS_chr4_0974 folding into c
   PAS_chr4_0974_peptide -> PAS_chr4_0974_folding  (cytoplasm)

15196. PAS_chr4_0974 Misfolding
   PAS_chr4_0974_folding -> PAS_chr4_0974_misfolding  (cytoplasm)

15197. PAS_chr4_0974 Misfolding
   PAS_chr4_0974_misfolding -> PAS_chr4_0974_subunit  (cytoplasm)

15198. r_PAS_chr4_0974_subunit_degradation
   500 H2O + 500 ATP + PAS_chr4_0974_subunit -> 500 H+ + 500 Phosphate + 17 L-Glutamine + 15 L-Glutamate + 500 ADP + 5 L-Methionine + 30 L-Serine + 37 L-Alanine + 28 L-Aspartate + 25 Glycine + 16 L-Asparagine + 15 L-Arginine + 7 L-Tryptophan + 13 L-Phenylalanine + 28 L-Lysine + 12 L-Tyrosine + 15 L-Threonine + L-Cysteine + 41 L-Leucine + 11 L-Histidine + 28 L-Valine + 21 L-Proline + 21 L-Isoleucine  (cytoplasm)

15199. PAS_chr4_0988 folding into c
   PAS_chr4_0988_peptide -> PAS_chr4_0988_folding  (cytoplasm)

15200. PAS_chr4_0988 Misfolding
   PAS_chr4_0988_folding -> PAS_chr4_0988_misfolding  (cytoplasm)

15201. PAS_chr4_0988 Misfolding
   PAS_chr4_0988_misfolding -> PAS_chr4_0988_subunit  (cytoplasm)

15202. r_PAS_chr4_0988_subunit_degradation
   379 H2O + 379 ATP + PAS_chr4_0988_subunit -> 379 H+ + 379 Phosphate + 7 L-Glutamine + 14 L-Glutamate + 379 ADP + 5 L-Methionine + 29 L-Serine + 30 L-Alanine + 14 L-Aspartate + 21 Glycine + 23 L-Asparagine + 9 L-Arginine + 5 L-Tryptophan + 9 L-Phenylalanine + 15 L-Lysine + 13 L-Tyrosine + 14 L-Threonine + 6 L-Cysteine + 19 L-Leucine + 3 L-Histidine + 25 L-Valine + 11 L-Proline + 21 L-Isoleucine  (cytoplasm)

15203. PAS_chr4_0990 folding into c
   PAS_chr4_0990_peptide -> PAS_chr4_0990_folding  (cytoplasm)

15204. PAS_chr4_0990 Misfolding
   PAS_chr4_0990_folding -> PAS_chr4_0990_misfolding  (cytoplasm)

15205. PAS_chr4_0990 Misfolding
   PAS_chr4_0990_misfolding -> PAS_chr4_0990_subunit  (cytoplasm)

15206. r_PAS_chr4_0990_subunit_degradation
   592 H2O + 592 ATP + PAS_chr4_0990_subunit -> 592 H+ + 592 Phosphate + 15 L-Glutamine + 31 L-Glutamate + 592 ADP + 3 L-Methionine + 31 L-Serine + 24 L-Alanine + 31 L-Aspartate + 9 Glycine + 36 L-Asparagine + 8 L-Arginine + 8 L-Tryptophan + 15 L-Phenylalanine + 43 L-Lysine + 13 L-Tyrosine + 26 L-Threonine + L-Cysteine + 80 L-Leucine + 8 L-Histidine + 37 L-Valine + 12 L-Proline + 26 L-Isoleucine  (cytoplasm)

15207. PAS_chr4_0994_Post_translation_PSTA_sec_RAC_complex
   PAS_chr4_0994_peptide -> PAS_chr4_0994_translocate_1  (cytoplasm)

15208. PAS_chr4_0994_Post_translation_PSTA_sec_Ssa1_Ydj1_Snl1_complex
   H2O + ATP + PAS_chr4_0994_translocate_1 -> H+ + Phosphate + ADP + PAS_chr4_0994_translocate_2  (cytoplasm)

15209. PAS_chr4_0994_Post_translation_PSTA_sec_SEC61SEC63C_complex
   PAS_chr4_0994_translocate_2 -> PAS_chr4_0994_translocate_3  (cytoplasm)

15210. PAS_chr4_0994_ERNG_NG_OSTC_complex ER N-glycosylation
   2 (Glc)3(GlcNAc)2(Man)9(PP-Dol)1 + PAS_chr4_0994 -> 2 Dolichyl phosphate + PAS_chr4_0994_G3M9  (endoplasmic reticulum)

15211. PAS_chr4_0994_ERNG_FLI_NG_Cwh41p_complex ER Glycan trimming I
   2 H2O + PAS_chr4_0994_G3M9 -> 2 D-Glucose + PAS_chr4_0994_G2M9  (endoplasmic reticulum)

15212. PAS_chr4_0994_ERNG_FLII_NG_Rot2p_complex ER Glycan trimming II
   2 H2O + PAS_chr4_0994_G2M9 -> 2 D-Glucose + PAS_chr4_0994_G1M9  (endoplasmic reticulum)

15213. PAS_chr4_0994_ERNG_FLIII_NG_Rot2p_complex ER Glycan trimming III
   2 H2O + PAS_chr4_0994_G1M9 -> 2 D-Glucose + PAS_chr4_0994_M9  (endoplasmic reticulum)

15214. PAS_chr4_0994_ERNG_FLIV_NG_Mns1p_complex ER demanosylation I
   2 H2O + PAS_chr4_0994_M9 -> 2 D-Mannose + PAS_chr4_0994_M8  (endoplasmic reticulum)

15215. PAS_chr4_0994_M8_s_COPII_normal_ERGL1A_sec_Sec12p_Sar1p_Sec23p_Sec24p_Erv29p_Bet1p_Bos1p_complex Pre budding complex forming for soluble proteins
   H2O + GTP + PAS_chr4_0994_M8 -> Phosphate + H+ + GDP + PAS_chr4_0994_M8_COP_coated  (endoplasmic reticulum)

15216. PAS_chr4_0994_M8_s_COPII_normal_ERGL1A_sec_Sec12p_Sar1p_Shl23p_Lst1p_Erv29p_Bet1p_Bos1p_complex Pre budding complex forming for soluble proteins
   H2O + GTP + PAS_chr4_0994_M8 -> Phosphate + H+ + GDP + PAS_chr4_0994_M8_COP_coated  (endoplasmic reticulum)

15217. PAS chr4 0994 M9 ERAD misfold sec Kar2p complex
   14 ATP + 14 H2O + PAS_chr4_0994_M9 -> 14 ADP + 14 Phosphate + 14 H+ + PAS_chr4_0994_M9_misf  (endoplasmic reticulum)

15218. PAS chr4 0994 M9 ERAD2B
   PAS_chr4_0994_M9_misf -> PAS_chr4_0994_M9_misf_G1  (endoplasmic reticulum)

15219. PAS_chr4_0994_M9_ER demanosylation_s_ERAD3A_sec_Mns1p_complex
   2 H2O + PAS_chr4_0994_M9_misf_G1 -> 2 D-Mannose + PAS_chr4_0994_M9_misf_G2  (endoplasmic reticulum)

15220. PAS_chr4_0994_M9_ERNG_FL_NG_Htm1p_Pdi1P complex ER demanosylation
   2 H2O + PAS_chr4_0994_M9_misf_G2 -> 2 D-Mannose + PAS_chr4_0994_M9_misf_G3  (endoplasmic reticulum)

15221. PAS chr4 0994 M9 GPImisfoldII
   PAS_chr4_0994_M9_misf_G3 -> PAS_chr4_0994_M9_misf_G4  (endoplasmic reticulum)

15222. PAS_chr4_0994_M9_Survaliancecplx formation of misfoled protein_Yos9p_Hrd3p_Hrd1p_Usa1p_Der1p
   PAS_chr4_0994_M9_misf_G4 -> PAS_chr4_0994_M9_misf_G5  (endoplasmic reticulum)

15223. PAS chr4 0994 M9 cycle accumulation
   PAS_chr4_0994_M9_misf -> PAS_chr4_0994_M9_misf2  (endoplasmic reticulum)

15224. PAS chr4 0994 M9 cycle accumulation sec acc kar2p complex
   140 ATP + 140 H2O + PAS_chr4_0994_M9_misf2 -> 140 ADP + 140 Phosphate + 140 H+ + PAS_chr4_0994_M9_misfolding_acc  (endoplasmic reticulum)

15225. PAS_chr4_0996 folding into c
   PAS_chr4_0996_peptide -> PAS_chr4_0996_folding  (cytoplasm)

15226. PAS_chr4_0996 Misfolding
   PAS_chr4_0996_folding -> PAS_chr4_0996_misfolding  (cytoplasm)

15227. PAS_chr4_0996 Misfolding
   PAS_chr4_0996_misfolding -> PAS_chr4_0996_subunit  (cytoplasm)

15228. r_PAS_chr4_0996_subunit_degradation
   232 H2O + 232 ATP + PAS_chr4_0996_subunit -> 232 H+ + 232 Phosphate + 6 L-Glutamine + 13 L-Glutamate + 232 ADP + 4 L-Methionine + 8 L-Serine + 11 L-Alanine + 11 L-Aspartate + 14 Glycine + 6 L-Asparagine + 6 L-Arginine + 2 L-Tryptophan + 9 L-Phenylalanine + 14 L-Lysine + 7 L-Tyrosine + 10 L-Threonine + 2 L-Cysteine + 12 L-Leucine + 5 L-Histidine + 13 L-Valine + 12 L-Proline + 15 L-Isoleucine  (cytoplasm)

15229. r_PAS_chr1-1_0286_peptide_translation
   2970 H2O + 1485 ATP + 1485 GTP + 42 L-Tyrosyl-tRNA(Tyr) + 29 L-Alanyl-tRNA(Ala) + 26 L-Arginyl-tRNA(Arg) + 29 L-Asparaginyl-tRNA(Asn) + 7 L-Cysteinyl-tRNA(Cys) + 23 L-Glutaminyl-tRNA(Gln) + 55 Glycyl-tRNA(Gly) + 26 L-Histidyl-tRNA(His) + 52 L-Isoleucyl-tRNA(Ile) + 77 L-Leucyl-tRNA(Leu) + 45 L-Lysine-tRNA (Lys) + 10 L-Methionyl-tRNA (Met) + 64 L-Phenylalanyl-tRNA(Phe) + 35 L-Prolyl-tRNA(Pro) + 50 L-Seryl-tRNA(Ser) + 33 L-Threonyl-tRNA(Thr) + 18 L-Tryptophanyl-tRNA(Trp) + 61 L-Valyl-tRNA(Val) + 28 L-Aspartyl-tRNA(Asp) + 32 L-Glutamyl-tRNA(Glu) -> 2970 H+ + 2970 Phosphate + 1485 ADP + 1485 GDP + 42 tRNA(Tyr) + 29 tRNA(Ala) + 26 tRNA(Arg) + 29 tRNA(Asn) + 7 tRNA(Cys) + 23 tRNA(Gln) + 55 tRNA(Gly) + 26 tRNA(His) + 52 tRNA(Ile) + 77 tRNA(Leu) + 45 tRNA(Lys) + 10 tRNA(Met) + 64 tRNA(Phe) + 35 tRNA(Pro) + 50 tRNA(Ser) + 33 tRNA(Thr) + 18 tRNA(Trp) + 61 tRNA(Val) + 28 tRNA(Asp) + 32 tRNA (Glu) + PAS_chr1-1_0286_peptide  (cytoplasm)

15230. r_PAS_chr1-1_0287_peptide_translation
   2018 H2O + 1009 ATP + 1009 GTP + 24 L-Tyrosyl-tRNA(Tyr) + 48 L-Alanyl-tRNA(Ala) + 17 L-Arginyl-tRNA(Arg) + 22 L-Asparaginyl-tRNA(Asn) + 13 L-Cysteinyl-tRNA(Cys) + 14 L-Glutaminyl-tRNA(Gln) + 35 Glycyl-tRNA(Gly) + 7 L-Histidyl-tRNA(His) + 45 L-Isoleucyl-tRNA(Ile) + 49 L-Leucyl-tRNA(Leu) + 24 L-Lysine-tRNA (Lys) + 16 L-Methionyl-tRNA (Met) + 28 L-Phenylalanyl-tRNA(Phe) + 14 L-Prolyl-tRNA(Pro) + 29 L-Seryl-tRNA(Ser) + 39 L-Threonyl-tRNA(Thr) + 9 L-Tryptophanyl-tRNA(Trp) + 35 L-Valyl-tRNA(Val) + 17 L-Aspartyl-tRNA(Asp) + 19 L-Glutamyl-tRNA(Glu) -> 2018 H+ + 2018 Phosphate + 1009 ADP + 1009 GDP + 24 tRNA(Tyr) + 48 tRNA(Ala) + 17 tRNA(Arg) + 22 tRNA(Asn) + 13 tRNA(Cys) + 14 tRNA(Gln) + 35 tRNA(Gly) + 7 tRNA(His) + 45 tRNA(Ile) + 49 tRNA(Leu) + 24 tRNA(Lys) + 16 tRNA(Met) + 28 tRNA(Phe) + 14 tRNA(Pro) + 29 tRNA(Ser) + 39 tRNA(Thr) + 9 tRNA(Trp) + 35 tRNA(Val) + 17 tRNA(Asp) + 19 tRNA (Glu) + PAS_chr1-1_0287_peptide  (cytoplasm)

15231. r_PAS_chr1-1_0299_peptide_translation
   1770 H2O + 885 ATP + 885 GTP + 16 L-Tyrosyl-tRNA(Tyr) + 19 L-Alanyl-tRNA(Ala) + 15 L-Arginyl-tRNA(Arg) + 22 L-Asparaginyl-tRNA(Asn) + 3 L-Cysteinyl-tRNA(Cys) + 31 L-Glutaminyl-tRNA(Gln) + 8 Glycyl-tRNA(Gly) + 9 L-Histidyl-tRNA(His) + 38 L-Isoleucyl-tRNA(Ile) + 61 L-Leucyl-tRNA(Leu) + 39 L-Lysine-tRNA (Lys) + 8 L-Methionyl-tRNA (Met) + 13 L-Phenylalanyl-tRNA(Phe) + 6 L-Prolyl-tRNA(Pro) + 33 L-Seryl-tRNA(Ser) + 33 L-Threonyl-tRNA(Thr) + 3 L-Tryptophanyl-tRNA(Trp) + 23 L-Valyl-tRNA(Val) + 24 L-Aspartyl-tRNA(Asp) + 38 L-Glutamyl-tRNA(Glu) -> 1770 H+ + 1770 Phosphate + 885 ADP + 885 GDP + 16 tRNA(Tyr) + 19 tRNA(Ala) + 15 tRNA(Arg) + 22 tRNA(Asn) + 3 tRNA(Cys) + 31 tRNA(Gln) + 8 tRNA(Gly) + 9 tRNA(His) + 38 tRNA(Ile) + 61 tRNA(Leu) + 39 tRNA(Lys) + 8 tRNA(Met) + 13 tRNA(Phe) + 6 tRNA(Pro) + 33 tRNA(Ser) + 33 tRNA(Thr) + 3 tRNA(Trp) + 23 tRNA(Val) + 24 tRNA(Asp) + 38 tRNA (Glu) + PAS_chr1-1_0299_peptide  (cytoplasm)

15232. r_PAS_chr1-1_0309_peptide_translation
   2314 H2O + 1157 ATP + 1157 GTP + 23 L-Tyrosyl-tRNA(Tyr) + 45 L-Alanyl-tRNA(Ala) + 25 L-Arginyl-tRNA(Arg) + 16 L-Asparaginyl-tRNA(Asn) + 7 L-Cysteinyl-tRNA(Cys) + 18 L-Glutaminyl-tRNA(Gln) + 49 Glycyl-tRNA(Gly) + 8 L-Histidyl-tRNA(His) + 36 L-Isoleucyl-tRNA(Ile) + 44 L-Leucyl-tRNA(Leu) + 34 L-Lysine-tRNA (Lys) + 14 L-Methionyl-tRNA (Met) + 24 L-Phenylalanyl-tRNA(Phe) + 28 L-Prolyl-tRNA(Pro) + 53 L-Seryl-tRNA(Ser) + 31 L-Threonyl-tRNA(Thr) + 5 L-Tryptophanyl-tRNA(Trp) + 43 L-Valyl-tRNA(Val) + 30 L-Aspartyl-tRNA(Asp) + 45 L-Glutamyl-tRNA(Glu) -> 2314 H+ + 2314 Phosphate + 1157 ADP + 1157 GDP + 23 tRNA(Tyr) + 45 tRNA(Ala) + 25 tRNA(Arg) + 16 tRNA(Asn) + 7 tRNA(Cys) + 18 tRNA(Gln) + 49 tRNA(Gly) + 8 tRNA(His) + 36 tRNA(Ile) + 44 tRNA(Leu) + 34 tRNA(Lys) + 14 tRNA(Met) + 24 tRNA(Phe) + 28 tRNA(Pro) + 53 tRNA(Ser) + 31 tRNA(Thr) + 5 tRNA(Trp) + 43 tRNA(Val) + 30 tRNA(Asp) + 45 tRNA (Glu) + PAS_chr1-1_0309_peptide  (cytoplasm)

15233. r_PAS_chr1-1_0313_peptide_translation
   1746 H2O + 873 ATP + 873 GTP + 13 L-Tyrosyl-tRNA(Tyr) + 35 L-Alanyl-tRNA(Ala) + 22 L-Arginyl-tRNA(Arg) + 21 L-Asparaginyl-tRNA(Asn) + 9 L-Cysteinyl-tRNA(Cys) + 11 L-Glutaminyl-tRNA(Gln) + 28 Glycyl-tRNA(Gly) + 14 L-Histidyl-tRNA(His) + 35 L-Isoleucyl-tRNA(Ile) + 37 L-Leucyl-tRNA(Leu) + 29 L-Lysine-tRNA (Lys) + 6 L-Methionyl-tRNA (Met) + 16 L-Phenylalanyl-tRNA(Phe) + 16 L-Prolyl-tRNA(Pro) + 24 L-Seryl-tRNA(Ser) + 27 L-Threonyl-tRNA(Thr) + L-Tryptophanyl-tRNA(Trp) + 32 L-Valyl-tRNA(Val) + 32 L-Aspartyl-tRNA(Asp) + 28 L-Glutamyl-tRNA(Glu) -> 1746 H+ + 1746 Phosphate + 873 ADP + 873 GDP + 13 tRNA(Tyr) + 35 tRNA(Ala) + 22 tRNA(Arg) + 21 tRNA(Asn) + 9 tRNA(Cys) + 11 tRNA(Gln) + 28 tRNA(Gly) + 14 tRNA(His) + 35 tRNA(Ile) + 37 tRNA(Leu) + 29 tRNA(Lys) + 6 tRNA(Met) + 16 tRNA(Phe) + 16 tRNA(Pro) + 24 tRNA(Ser) + 27 tRNA(Thr) + tRNA(Trp) + 32 tRNA(Val) + 32 tRNA(Asp) + 28 tRNA (Glu) + PAS_chr1-1_0313_peptide  (cytoplasm)

15234. r_PAS_chr1-1_0315_peptide_translation
   342 H2O + 171 ATP + 171 GTP + 2 L-Tyrosyl-tRNA(Tyr) + 8 L-Alanyl-tRNA(Ala) + 6 L-Arginyl-tRNA(Arg) + 5 L-Asparaginyl-tRNA(Asn) + 8 L-Glutaminyl-tRNA(Gln) + 4 Glycyl-tRNA(Gly) + 2 L-Histidyl-tRNA(His) + 4 L-Isoleucyl-tRNA(Ile) + 6 L-Leucyl-tRNA(Leu) + 11 L-Lysine-tRNA (Lys) + 2 L-Methionyl-tRNA (Met) + 4 L-Phenylalanyl-tRNA(Phe) + L-Prolyl-tRNA(Pro) + 4 L-Seryl-tRNA(Ser) + 5 L-Threonyl-tRNA(Thr) + L-Valyl-tRNA(Val) + 3 L-Aspartyl-tRNA(Asp) + 9 L-Glutamyl-tRNA(Glu) -> 342 H+ + 342 Phosphate + 171 ADP + 171 GDP + 2 tRNA(Tyr) + 8 tRNA(Ala) + 6 tRNA(Arg) + 5 tRNA(Asn) + 8 tRNA(Gln) + 4 tRNA(Gly) + 2 tRNA(His) + 4 tRNA(Ile) + 6 tRNA(Leu) + 11 tRNA(Lys) + 2 tRNA(Met) + 4 tRNA(Phe) + tRNA(Pro) + 4 tRNA(Ser) + 5 tRNA(Thr) + tRNA(Val) + 3 tRNA(Asp) + 9 tRNA (Glu) + PAS_chr1-1_0315_peptide  (cytoplasm)

15235. r_PAS_chr1-1_0319_peptide_translation
   1418 H2O + 709 ATP + 709 GTP + 12 L-Tyrosyl-tRNA(Tyr) + 30 L-Alanyl-tRNA(Ala) + 12 L-Arginyl-tRNA(Arg) + 19 L-Asparaginyl-tRNA(Asn) + 3 L-Cysteinyl-tRNA(Cys) + 10 L-Glutaminyl-tRNA(Gln) + 27 Glycyl-tRNA(Gly) + 10 L-Histidyl-tRNA(His) + 19 L-Isoleucyl-tRNA(Ile) + 26 L-Leucyl-tRNA(Leu) + 27 L-Lysine-tRNA (Lys) + 9 L-Methionyl-tRNA (Met) + 17 L-Phenylalanyl-tRNA(Phe) + 15 L-Prolyl-tRNA(Pro) + 29 L-Seryl-tRNA(Ser) + 17 L-Threonyl-tRNA(Thr) + 4 L-Tryptophanyl-tRNA(Trp) + 24 L-Valyl-tRNA(Val) + 21 L-Aspartyl-tRNA(Asp) + 23 L-Glutamyl-tRNA(Glu) -> 1418 H+ + 1418 Phosphate + 709 ADP + 709 GDP + 12 tRNA(Tyr) + 30 tRNA(Ala) + 12 tRNA(Arg) + 19 tRNA(Asn) + 3 tRNA(Cys) + 10 tRNA(Gln) + 27 tRNA(Gly) + 10 tRNA(His) + 19 tRNA(Ile) + 26 tRNA(Leu) + 27 tRNA(Lys) + 9 tRNA(Met) + 17 tRNA(Phe) + 15 tRNA(Pro) + 29 tRNA(Ser) + 17 tRNA(Thr) + 4 tRNA(Trp) + 24 tRNA(Val) + 21 tRNA(Asp) + 23 tRNA (Glu) + PAS_chr1-1_0319_peptide  (cytoplasm)

15236. r_PAS_chr1-1_0322_peptide_translation
   514 H2O + 257 ATP + 257 GTP + 4 L-Tyrosyl-tRNA(Tyr) + 15 L-Alanyl-tRNA(Ala) + 6 L-Arginyl-tRNA(Arg) + 4 L-Asparaginyl-tRNA(Asn) + L-Cysteinyl-tRNA(Cys) + 3 L-Glutaminyl-tRNA(Gln) + 3 Glycyl-tRNA(Gly) + 2 L-Histidyl-tRNA(His) + 8 L-Isoleucyl-tRNA(Ile) + 18 L-Leucyl-tRNA(Leu) + 10 L-Lysine-tRNA (Lys) + 3 L-Methionyl-tRNA (Met) + 4 L-Phenylalanyl-tRNA(Phe) + 7 L-Prolyl-tRNA(Pro) + 7 L-Seryl-tRNA(Ser) + 7 L-Threonyl-tRNA(Thr) + L-Tryptophanyl-tRNA(Trp) + 8 L-Valyl-tRNA(Val) + 6 L-Aspartyl-tRNA(Asp) + 11 L-Glutamyl-tRNA(Glu) -> 514 H+ + 514 Phosphate + 257 ADP + 257 GDP + 4 tRNA(Tyr) + 15 tRNA(Ala) + 6 tRNA(Arg) + 4 tRNA(Asn) + tRNA(Cys) + 3 tRNA(Gln) + 3 tRNA(Gly) + 2 tRNA(His) + 8 tRNA(Ile) + 18 tRNA(Leu) + 10 tRNA(Lys) + 3 tRNA(Met) + 4 tRNA(Phe) + 7 tRNA(Pro) + 7 tRNA(Ser) + 7 tRNA(Thr) + tRNA(Trp) + 8 tRNA(Val) + 6 tRNA(Asp) + 11 tRNA (Glu) + PAS_chr1-1_0322_peptide  (cytoplasm)

15237. r_PAS_chr1-1_0323_peptide_translation
   1346 H2O + 673 ATP + 673 GTP + 15 L-Tyrosyl-tRNA(Tyr) + 11 L-Alanyl-tRNA(Ala) + 13 L-Arginyl-tRNA(Arg) + 24 L-Asparaginyl-tRNA(Asn) + 4 L-Cysteinyl-tRNA(Cys) + 14 L-Glutaminyl-tRNA(Gln) + 15 Glycyl-tRNA(Gly) + 6 L-Histidyl-tRNA(His) + 19 L-Isoleucyl-tRNA(Ile) + 37 L-Leucyl-tRNA(Leu) + 23 L-Lysine-tRNA (Lys) + 9 L-Methionyl-tRNA (Met) + 24 L-Phenylalanyl-tRNA(Phe) + 23 L-Prolyl-tRNA(Pro) + 17 L-Seryl-tRNA(Ser) + 15 L-Threonyl-tRNA(Thr) + 2 L-Tryptophanyl-tRNA(Trp) + 18 L-Valyl-tRNA(Val) + 19 L-Aspartyl-tRNA(Asp) + 28 L-Glutamyl-tRNA(Glu) -> 1346 H+ + 1346 Phosphate + 673 ADP + 673 GDP + 15 tRNA(Tyr) + 11 tRNA(Ala) + 13 tRNA(Arg) + 24 tRNA(Asn) + 4 tRNA(Cys) + 14 tRNA(Gln) + 15 tRNA(Gly) + 6 tRNA(His) + 19 tRNA(Ile) + 37 tRNA(Leu) + 23 tRNA(Lys) + 9 tRNA(Met) + 24 tRNA(Phe) + 23 tRNA(Pro) + 17 tRNA(Ser) + 15 tRNA(Thr) + 2 tRNA(Trp) + 18 tRNA(Val) + 19 tRNA(Asp) + 28 tRNA (Glu) + PAS_chr1-1_0323_peptide  (cytoplasm)

15238. r_PAS_chr1-1_0324_peptide_translation
   1562 H2O + 781 ATP + 781 GTP + 13 L-Tyrosyl-tRNA(Tyr) + 28 L-Alanyl-tRNA(Ala) + 12 L-Arginyl-tRNA(Arg) + 25 L-Asparaginyl-tRNA(Asn) + 3 L-Cysteinyl-tRNA(Cys) + 15 L-Glutaminyl-tRNA(Gln) + 31 Glycyl-tRNA(Gly) + 7 L-Histidyl-tRNA(His) + 34 L-Isoleucyl-tRNA(Ile) + 40 L-Leucyl-tRNA(Leu) + 24 L-Lysine-tRNA (Lys) + 7 L-Methionyl-tRNA (Met) + 17 L-Phenylalanyl-tRNA(Phe) + 9 L-Prolyl-tRNA(Pro) + 37 L-Seryl-tRNA(Ser) + 16 L-Threonyl-tRNA(Thr) + 2 L-Tryptophanyl-tRNA(Trp) + 22 L-Valyl-tRNA(Val) + 27 L-Aspartyl-tRNA(Asp) + 21 L-Glutamyl-tRNA(Glu) -> 1562 H+ + 1562 Phosphate + 781 ADP + 781 GDP + 13 tRNA(Tyr) + 28 tRNA(Ala) + 12 tRNA(Arg) + 25 tRNA(Asn) + 3 tRNA(Cys) + 15 tRNA(Gln) + 31 tRNA(Gly) + 7 tRNA(His) + 34 tRNA(Ile) + 40 tRNA(Leu) + 24 tRNA(Lys) + 7 tRNA(Met) + 17 tRNA(Phe) + 9 tRNA(Pro) + 37 tRNA(Ser) + 16 tRNA(Thr) + 2 tRNA(Trp) + 22 tRNA(Val) + 27 tRNA(Asp) + 21 tRNA (Glu) + PAS_chr1-1_0324_peptide  (cytoplasm)

15239. r_PAS_chr1-1_0341_peptide_translation
   2154 H2O + 1077 ATP + 1077 GTP + 21 L-Tyrosyl-tRNA(Tyr) + 42 L-Alanyl-tRNA(Ala) + 17 L-Arginyl-tRNA(Arg) + 24 L-Asparaginyl-tRNA(Asn) + 4 L-Cysteinyl-tRNA(Cys) + 8 L-Glutaminyl-tRNA(Gln) + 45 Glycyl-tRNA(Gly) + 5 L-Histidyl-tRNA(His) + 63 L-Isoleucyl-tRNA(Ile) + 49 L-Leucyl-tRNA(Leu) + 20 L-Lysine-tRNA (Lys) + 10 L-Methionyl-tRNA (Met) + 42 L-Phenylalanyl-tRNA(Phe) + 23 L-Prolyl-tRNA(Pro) + 38 L-Seryl-tRNA(Ser) + 34 L-Threonyl-tRNA(Thr) + 21 L-Tryptophanyl-tRNA(Trp) + 33 L-Valyl-tRNA(Val) + 13 L-Aspartyl-tRNA(Asp) + 26 L-Glutamyl-tRNA(Glu) -> 2154 H+ + 2154 Phosphate + 1077 ADP + 1077 GDP + 21 tRNA(Tyr) + 42 tRNA(Ala) + 17 tRNA(Arg) + 24 tRNA(Asn) + 4 tRNA(Cys) + 8 tRNA(Gln) + 45 tRNA(Gly) + 5 tRNA(His) + 63 tRNA(Ile) + 49 tRNA(Leu) + 20 tRNA(Lys) + 10 tRNA(Met) + 42 tRNA(Phe) + 23 tRNA(Pro) + 38 tRNA(Ser) + 34 tRNA(Thr) + 21 tRNA(Trp) + 33 tRNA(Val) + 13 tRNA(Asp) + 26 tRNA (Glu) + PAS_chr1-1_0341_peptide  (cytoplasm)

15240. r_PAS_chr1-1_0354_peptide_translation
   2102 H2O + 1051 ATP + 1051 GTP + 25 L-Tyrosyl-tRNA(Tyr) + 36 L-Alanyl-tRNA(Ala) + 27 L-Arginyl-tRNA(Arg) + 19 L-Asparaginyl-tRNA(Asn) + 14 L-Cysteinyl-tRNA(Cys) + 20 L-Glutaminyl-tRNA(Gln) + 35 Glycyl-tRNA(Gly) + 8 L-Histidyl-tRNA(His) + 31 L-Isoleucyl-tRNA(Ile) + 65 L-Leucyl-tRNA(Leu) + 21 L-Lysine-tRNA (Lys) + 20 L-Methionyl-tRNA (Met) + 30 L-Phenylalanyl-tRNA(Phe) + 11 L-Prolyl-tRNA(Pro) + 28 L-Seryl-tRNA(Ser) + 31 L-Threonyl-tRNA(Thr) + 15 L-Tryptophanyl-tRNA(Trp) + 42 L-Valyl-tRNA(Val) + 23 L-Aspartyl-tRNA(Asp) + 24 L-Glutamyl-tRNA(Glu) -> 2102 H+ + 2102 Phosphate + 1051 ADP + 1051 GDP + 25 tRNA(Tyr) + 36 tRNA(Ala) + 27 tRNA(Arg) + 19 tRNA(Asn) + 14 tRNA(Cys) + 20 tRNA(Gln) + 35 tRNA(Gly) + 8 tRNA(His) + 31 tRNA(Ile) + 65 tRNA(Leu) + 21 tRNA(Lys) + 20 tRNA(Met) + 30 tRNA(Phe) + 11 tRNA(Pro) + 28 tRNA(Ser) + 31 tRNA(Thr) + 15 tRNA(Trp) + 42 tRNA(Val) + 23 tRNA(Asp) + 24 tRNA (Glu) + PAS_chr1-1_0354_peptide  (cytoplasm)

15241. r_PAS_chr1-1_0357_peptide_translation
   1434 H2O + 717 ATP + 717 GTP + 17 L-Tyrosyl-tRNA(Tyr) + 25 L-Alanyl-tRNA(Ala) + 9 L-Arginyl-tRNA(Arg) + 19 L-Asparaginyl-tRNA(Asn) + 9 L-Cysteinyl-tRNA(Cys) + 7 L-Glutaminyl-tRNA(Gln) + 37 Glycyl-tRNA(Gly) + 6 L-Histidyl-tRNA(His) + 24 L-Isoleucyl-tRNA(Ile) + 21 L-Leucyl-tRNA(Leu) + 32 L-Lysine-tRNA (Lys) + 9 L-Methionyl-tRNA (Met) + 16 L-Phenylalanyl-tRNA(Phe) + 15 L-Prolyl-tRNA(Pro) + 23 L-Seryl-tRNA(Ser) + 15 L-Threonyl-tRNA(Thr) + 6 L-Tryptophanyl-tRNA(Trp) + 22 L-Valyl-tRNA(Val) + 22 L-Aspartyl-tRNA(Asp) + 24 L-Glutamyl-tRNA(Glu) -> 1434 H+ + 1434 Phosphate + 717 ADP + 717 GDP + 17 tRNA(Tyr) + 25 tRNA(Ala) + 9 tRNA(Arg) + 19 tRNA(Asn) + 9 tRNA(Cys) + 7 tRNA(Gln) + 37 tRNA(Gly) + 6 tRNA(His) + 24 tRNA(Ile) + 21 tRNA(Leu) + 32 tRNA(Lys) + 9 tRNA(Met) + 16 tRNA(Phe) + 15 tRNA(Pro) + 23 tRNA(Ser) + 15 tRNA(Thr) + 6 tRNA(Trp) + 22 tRNA(Val) + 22 tRNA(Asp) + 24 tRNA (Glu) + PAS_chr1-1_0357_peptide  (cytoplasm)

15242. r_PAS_chr1-1_0358_peptide_translation
   1618 H2O + 809 ATP + 809 GTP + 25 L-Tyrosyl-tRNA(Tyr) + 18 L-Alanyl-tRNA(Ala) + 19 L-Arginyl-tRNA(Arg) + 15 L-Asparaginyl-tRNA(Asn) + 4 L-Cysteinyl-tRNA(Cys) + 13 L-Glutaminyl-tRNA(Gln) + 19 Glycyl-tRNA(Gly) + 11 L-Histidyl-tRNA(His) + 26 L-Isoleucyl-tRNA(Ile) + 46 L-Leucyl-tRNA(Leu) + 26 L-Lysine-tRNA (Lys) + 13 L-Methionyl-tRNA (Met) + 31 L-Phenylalanyl-tRNA(Phe) + 15 L-Prolyl-tRNA(Pro) + 36 L-Seryl-tRNA(Ser) + 19 L-Threonyl-tRNA(Thr) + 12 L-Tryptophanyl-tRNA(Trp) + 23 L-Valyl-tRNA(Val) + 12 L-Aspartyl-tRNA(Asp) + 21 L-Glutamyl-tRNA(Glu) -> 1618 H+ + 1618 Phosphate + 809 ADP + 809 GDP + 25 tRNA(Tyr) + 18 tRNA(Ala) + 19 tRNA(Arg) + 15 tRNA(Asn) + 4 tRNA(Cys) + 13 tRNA(Gln) + 19 tRNA(Gly) + 11 tRNA(His) + 26 tRNA(Ile) + 46 tRNA(Leu) + 26 tRNA(Lys) + 13 tRNA(Met) + 31 tRNA(Phe) + 15 tRNA(Pro) + 36 tRNA(Ser) + 19 tRNA(Thr) + 12 tRNA(Trp) + 23 tRNA(Val) + 12 tRNA(Asp) + 21 tRNA (Glu) + PAS_chr1-1_0358_peptide  (cytoplasm)

15243. r_PAS_chr1-1_0360_peptide_translation
   1242 H2O + 621 ATP + 621 GTP + 9 L-Tyrosyl-tRNA(Tyr) + 20 L-Alanyl-tRNA(Ala) + 11 L-Arginyl-tRNA(Arg) + 17 L-Asparaginyl-tRNA(Asn) + 2 L-Cysteinyl-tRNA(Cys) + 6 L-Glutaminyl-tRNA(Gln) + 21 Glycyl-tRNA(Gly) + 5 L-Histidyl-tRNA(His) + 22 L-Isoleucyl-tRNA(Ile) + 35 L-Leucyl-tRNA(Leu) + 25 L-Lysine-tRNA (Lys) + 5 L-Methionyl-tRNA (Met) + 8 L-Phenylalanyl-tRNA(Phe) + 18 L-Prolyl-tRNA(Pro) + 18 L-Seryl-tRNA(Ser) + 18 L-Threonyl-tRNA(Thr) + 7 L-Tryptophanyl-tRNA(Trp) + 21 L-Valyl-tRNA(Val) + 22 L-Aspartyl-tRNA(Asp) + 20 L-Glutamyl-tRNA(Glu) -> 1242 H+ + 1242 Phosphate + 621 ADP + 621 GDP + 9 tRNA(Tyr) + 20 tRNA(Ala) + 11 tRNA(Arg) + 17 tRNA(Asn) + 2 tRNA(Cys) + 6 tRNA(Gln) + 21 tRNA(Gly) + 5 tRNA(His) + 22 tRNA(Ile) + 35 tRNA(Leu) + 25 tRNA(Lys) + 5 tRNA(Met) + 8 tRNA(Phe) + 18 tRNA(Pro) + 18 tRNA(Ser) + 18 tRNA(Thr) + 7 tRNA(Trp) + 21 tRNA(Val) + 22 tRNA(Asp) + 20 tRNA (Glu) + PAS_chr1-1_0360_peptide  (cytoplasm)

15244. r_PAS_chr1-1_0373_peptide_translation
   2970 H2O + 1485 ATP + 1485 GTP + 38 L-Tyrosyl-tRNA(Tyr) + 60 L-Alanyl-tRNA(Ala) + 32 L-Arginyl-tRNA(Arg) + 44 L-Asparaginyl-tRNA(Asn) + 7 L-Cysteinyl-tRNA(Cys) + 34 L-Glutaminyl-tRNA(Gln) + 28 Glycyl-tRNA(Gly) + 18 L-Histidyl-tRNA(His) + 42 L-Isoleucyl-tRNA(Ile) + 89 L-Leucyl-tRNA(Leu) + 74 L-Lysine-tRNA (Lys) + 11 L-Methionyl-tRNA (Met) + 37 L-Phenylalanyl-tRNA(Phe) + 20 L-Prolyl-tRNA(Pro) + 40 L-Seryl-tRNA(Ser) + 29 L-Threonyl-tRNA(Thr) + 5 L-Tryptophanyl-tRNA(Trp) + 37 L-Valyl-tRNA(Val) + 48 L-Aspartyl-tRNA(Asp) + 49 L-Glutamyl-tRNA(Glu) -> 2970 H+ + 2970 Phosphate + 1485 ADP + 1485 GDP + 38 tRNA(Tyr) + 60 tRNA(Ala) + 32 tRNA(Arg) + 44 tRNA(Asn) + 7 tRNA(Cys) + 34 tRNA(Gln) + 28 tRNA(Gly) + 18 tRNA(His) + 42 tRNA(Ile) + 89 tRNA(Leu) + 74 tRNA(Lys) + 11 tRNA(Met) + 37 tRNA(Phe) + 20 tRNA(Pro) + 40 tRNA(Ser) + 29 tRNA(Thr) + 5 tRNA(Trp) + 37 tRNA(Val) + 48 tRNA(Asp) + 49 tRNA (Glu) + PAS_chr1-1_0373_peptide  (cytoplasm)

15245. r_PAS_chr1-1_0389_peptide_translation
   1866 H2O + 933 ATP + 933 GTP + 16 L-Tyrosyl-tRNA(Tyr) + 32 L-Alanyl-tRNA(Ala) + 27 L-Arginyl-tRNA(Arg) + 16 L-Asparaginyl-tRNA(Asn) + 2 L-Cysteinyl-tRNA(Cys) + 14 L-Glutaminyl-tRNA(Gln) + 34 Glycyl-tRNA(Gly) + 10 L-Histidyl-tRNA(His) + 28 L-Isoleucyl-tRNA(Ile) + 53 L-Leucyl-tRNA(Leu) + 28 L-Lysine-tRNA (Lys) + 15 L-Methionyl-tRNA (Met) + 18 L-Phenylalanyl-tRNA(Phe) + 12 L-Prolyl-tRNA(Pro) + 36 L-Seryl-tRNA(Ser) + 28 L-Threonyl-tRNA(Thr) + 5 L-Tryptophanyl-tRNA(Trp) + 22 L-Valyl-tRNA(Val) + 32 L-Aspartyl-tRNA(Asp) + 38 L-Glutamyl-tRNA(Glu) -> 1866 H+ + 1866 Phosphate + 933 ADP + 933 GDP + 16 tRNA(Tyr) + 32 tRNA(Ala) + 27 tRNA(Arg) + 16 tRNA(Asn) + 2 tRNA(Cys) + 14 tRNA(Gln) + 34 tRNA(Gly) + 10 tRNA(His) + 28 tRNA(Ile) + 53 tRNA(Leu) + 28 tRNA(Lys) + 15 tRNA(Met) + 18 tRNA(Phe) + 12 tRNA(Pro) + 36 tRNA(Ser) + 28 tRNA(Thr) + 5 tRNA(Trp) + 22 tRNA(Val) + 32 tRNA(Asp) + 38 tRNA (Glu) + PAS_chr1-1_0389_peptide  (cytoplasm)

15246. r_PAS_chr1-1_0390_peptide_translation
   2210 H2O + 1105 ATP + 1105 GTP + 22 L-Tyrosyl-tRNA(Tyr) + 50 L-Alanyl-tRNA(Ala) + 29 L-Arginyl-tRNA(Arg) + 10 L-Asparaginyl-tRNA(Asn) + 9 L-Cysteinyl-tRNA(Cys) + 21 L-Glutaminyl-tRNA(Gln) + 39 Glycyl-tRNA(Gly) + 9 L-Histidyl-tRNA(His) + 27 L-Isoleucyl-tRNA(Ile) + 62 L-Leucyl-tRNA(Leu) + 41 L-Lysine-tRNA (Lys) + 9 L-Methionyl-tRNA (Met) + 22 L-Phenylalanyl-tRNA(Phe) + 23 L-Prolyl-tRNA(Pro) + 31 L-Seryl-tRNA(Ser) + 36 L-Threonyl-tRNA(Thr) + 4 L-Tryptophanyl-tRNA(Trp) + 31 L-Valyl-tRNA(Val) + 31 L-Aspartyl-tRNA(Asp) + 46 L-Glutamyl-tRNA(Glu) -> 2210 H+ + 2210 Phosphate + 1105 ADP + 1105 GDP + 22 tRNA(Tyr) + 50 tRNA(Ala) + 29 tRNA(Arg) + 10 tRNA(Asn) + 9 tRNA(Cys) + 21 tRNA(Gln) + 39 tRNA(Gly) + 9 tRNA(His) + 27 tRNA(Ile) + 62 tRNA(Leu) + 41 tRNA(Lys) + 9 tRNA(Met) + 22 tRNA(Phe) + 23 tRNA(Pro) + 31 tRNA(Ser) + 36 tRNA(Thr) + 4 tRNA(Trp) + 31 tRNA(Val) + 31 tRNA(Asp) + 46 tRNA (Glu) + PAS_chr1-1_0390_peptide  (cytoplasm)

15247. r_PAS_chr1-1_0391_peptide_translation
   2714 H2O + 1357 ATP + 1357 GTP + 20 L-Tyrosyl-tRNA(Tyr) + 51 L-Alanyl-tRNA(Ala) + 28 L-Arginyl-tRNA(Arg) + 26 L-Asparaginyl-tRNA(Asn) + 12 L-Cysteinyl-tRNA(Cys) + 25 L-Glutaminyl-tRNA(Gln) + 34 Glycyl-tRNA(Gly) + 10 L-Histidyl-tRNA(His) + 41 L-Isoleucyl-tRNA(Ile) + 58 L-Leucyl-tRNA(Leu) + 61 L-Lysine-tRNA (Lys) + 13 L-Methionyl-tRNA (Met) + 28 L-Phenylalanyl-tRNA(Phe) + 36 L-Prolyl-tRNA(Pro) + 43 L-Seryl-tRNA(Ser) + 37 L-Threonyl-tRNA(Thr) + 12 L-Tryptophanyl-tRNA(Trp) + 48 L-Valyl-tRNA(Val) + 48 L-Aspartyl-tRNA(Asp) + 47 L-Glutamyl-tRNA(Glu) -> 2714 H+ + 2714 Phosphate + 1357 ADP + 1357 GDP + 20 tRNA(Tyr) + 51 tRNA(Ala) + 28 tRNA(Arg) + 26 tRNA(Asn) + 12 tRNA(Cys) + 25 tRNA(Gln) + 34 tRNA(Gly) + 10 tRNA(His) + 41 tRNA(Ile) + 58 tRNA(Leu) + 61 tRNA(Lys) + 13 tRNA(Met) + 28 tRNA(Phe) + 36 tRNA(Pro) + 43 tRNA(Ser) + 37 tRNA(Thr) + 12 tRNA(Trp) + 48 tRNA(Val) + 48 tRNA(Asp) + 47 tRNA (Glu) + PAS_chr1-1_0391_peptide  (cytoplasm)

15248. r_PAS_chr1-1_0392_peptide_translation
   1918 H2O + 959 ATP + 959 GTP + 9 L-Tyrosyl-tRNA(Tyr) + 14 L-Alanyl-tRNA(Ala) + 26 L-Arginyl-tRNA(Arg) + 15 L-Asparaginyl-tRNA(Asn) + 11 L-Cysteinyl-tRNA(Cys) + 22 L-Glutaminyl-tRNA(Gln) + 27 Glycyl-tRNA(Gly) + 13 L-Histidyl-tRNA(His) + 29 L-Isoleucyl-tRNA(Ile) + 44 L-Leucyl-tRNA(Leu) + 32 L-Lysine-tRNA (Lys) + 13 L-Methionyl-tRNA (Met) + 31 L-Phenylalanyl-tRNA(Phe) + 23 L-Prolyl-tRNA(Pro) + 44 L-Seryl-tRNA(Ser) + 27 L-Threonyl-tRNA(Thr) + 9 L-Tryptophanyl-tRNA(Trp) + 30 L-Valyl-tRNA(Val) + 25 L-Aspartyl-tRNA(Asp) + 35 L-Glutamyl-tRNA(Glu) -> 1918 H+ + 1918 Phosphate + 959 ADP + 959 GDP + 9 tRNA(Tyr) + 14 tRNA(Ala) + 26 tRNA(Arg) + 15 tRNA(Asn) + 11 tRNA(Cys) + 22 tRNA(Gln) + 27 tRNA(Gly) + 13 tRNA(His) + 29 tRNA(Ile) + 44 tRNA(Leu) + 32 tRNA(Lys) + 13 tRNA(Met) + 31 tRNA(Phe) + 23 tRNA(Pro) + 44 tRNA(Ser) + 27 tRNA(Thr) + 9 tRNA(Trp) + 30 tRNA(Val) + 25 tRNA(Asp) + 35 tRNA (Glu) + PAS_chr1-1_0392_peptide  (cytoplasm)

15249. r_PAS_chr1-1_0393_peptide_translation
   3818 H2O + 1909 ATP + 1909 GTP + 52 L-Tyrosyl-tRNA(Tyr) + 51 L-Alanyl-tRNA(Ala) + 43 L-Arginyl-tRNA(Arg) + 56 L-Asparaginyl-tRNA(Asn) + 13 L-Cysteinyl-tRNA(Cys) + 32 L-Glutaminyl-tRNA(Gln) + 49 Glycyl-tRNA(Gly) + 19 L-Histidyl-tRNA(His) + 65 L-Isoleucyl-tRNA(Ile) + 85 L-Leucyl-tRNA(Leu) + 55 L-Lysine-tRNA (Lys) + 24 L-Methionyl-tRNA (Met) + 62 L-Phenylalanyl-tRNA(Phe) + 40 L-Prolyl-tRNA(Pro) + 64 L-Seryl-tRNA(Ser) + 42 L-Threonyl-tRNA(Thr) + 13 L-Tryptophanyl-tRNA(Trp) + 66 L-Valyl-tRNA(Val) + 53 L-Aspartyl-tRNA(Asp) + 70 L-Glutamyl-tRNA(Glu) -> 3818 H+ + 3818 Phosphate + 1909 ADP + 1909 GDP + 52 tRNA(Tyr) + 51 tRNA(Ala) + 43 tRNA(Arg) + 56 tRNA(Asn) + 13 tRNA(Cys) + 32 tRNA(Gln) + 49 tRNA(Gly) + 19 tRNA(His) + 65 tRNA(Ile) + 85 tRNA(Leu) + 55 tRNA(Lys) + 24 tRNA(Met) + 62 tRNA(Phe) + 40 tRNA(Pro) + 64 tRNA(Ser) + 42 tRNA(Thr) + 13 tRNA(Trp) + 66 tRNA(Val) + 53 tRNA(Asp) + 70 tRNA (Glu) + PAS_chr1-1_0393_peptide  (cytoplasm)

15250. r_PAS_chr1-1_0394_peptide_translation
   2150 H2O + 1075 ATP + 1075 GTP + 18 L-Tyrosyl-tRNA(Tyr) + 31 L-Alanyl-tRNA(Ala) + 20 L-Arginyl-tRNA(Arg) + 28 L-Asparaginyl-tRNA(Asn) + 5 L-Cysteinyl-tRNA(Cys) + 22 L-Glutaminyl-tRNA(Gln) + 18 Glycyl-tRNA(Gly) + 7 L-Histidyl-tRNA(His) + 40 L-Isoleucyl-tRNA(Ile) + 63 L-Leucyl-tRNA(Leu) + 30 L-Lysine-tRNA (Lys) + 7 L-Methionyl-tRNA (Met) + 33 L-Phenylalanyl-tRNA(Phe) + 25 L-Prolyl-tRNA(Pro) + 54 L-Seryl-tRNA(Ser) + 38 L-Threonyl-tRNA(Thr) + 2 L-Tryptophanyl-tRNA(Trp) + 36 L-Valyl-tRNA(Val) + 34 L-Aspartyl-tRNA(Asp) + 26 L-Glutamyl-tRNA(Glu) -> 2150 H+ + 2150 Phosphate + 1075 ADP + 1075 GDP + 18 tRNA(Tyr) + 31 tRNA(Ala) + 20 tRNA(Arg) + 28 tRNA(Asn) + 5 tRNA(Cys) + 22 tRNA(Gln) + 18 tRNA(Gly) + 7 tRNA(His) + 40 tRNA(Ile) + 63 tRNA(Leu) + 30 tRNA(Lys) + 7 tRNA(Met) + 33 tRNA(Phe) + 25 tRNA(Pro) + 54 tRNA(Ser) + 38 tRNA(Thr) + 2 tRNA(Trp) + 36 tRNA(Val) + 34 tRNA(Asp) + 26 tRNA (Glu) + PAS_chr1-1_0394_peptide  (cytoplasm)

15251. r_PAS_chr1-1_0395_peptide_translation
   2634 H2O + 1317 ATP + 1317 GTP + 19 L-Tyrosyl-tRNA(Tyr) + 18 L-Alanyl-tRNA(Ala) + 18 L-Arginyl-tRNA(Arg) + 44 L-Asparaginyl-tRNA(Asn) + L-Cysteinyl-tRNA(Cys) + 14 L-Glutaminyl-tRNA(Gln) + 37 Glycyl-tRNA(Gly) + 19 L-Histidyl-tRNA(His) + 50 L-Isoleucyl-tRNA(Ile) + 60 L-Leucyl-tRNA(Leu) + 31 L-Lysine-tRNA (Lys) + 13 L-Methionyl-tRNA (Met) + 33 L-Phenylalanyl-tRNA(Phe) + 42 L-Prolyl-tRNA(Pro) + 59 L-Seryl-tRNA(Ser) + 39 L-Threonyl-tRNA(Thr) + 16 L-Tryptophanyl-tRNA(Trp) + 45 L-Valyl-tRNA(Val) + 53 L-Aspartyl-tRNA(Asp) + 47 L-Glutamyl-tRNA(Glu) -> 2634 H+ + 2634 Phosphate + 1317 ADP + 1317 GDP + 19 tRNA(Tyr) + 18 tRNA(Ala) + 18 tRNA(Arg) + 44 tRNA(Asn) + tRNA(Cys) + 14 tRNA(Gln) + 37 tRNA(Gly) + 19 tRNA(His) + 50 tRNA(Ile) + 60 tRNA(Leu) + 31 tRNA(Lys) + 13 tRNA(Met) + 33 tRNA(Phe) + 42 tRNA(Pro) + 59 tRNA(Ser) + 39 tRNA(Thr) + 16 tRNA(Trp) + 45 tRNA(Val) + 53 tRNA(Asp) + 47 tRNA (Glu) + PAS_chr1-1_0395_peptide  (cytoplasm)

15252. r_PAS_chr1-1_0397_peptide_translation
   1238 H2O + 619 ATP + 619 GTP + 16 L-Tyrosyl-tRNA(Tyr) + 10 L-Alanyl-tRNA(Ala) + 13 L-Arginyl-tRNA(Arg) + 11 L-Asparaginyl-tRNA(Asn) + 5 L-Cysteinyl-tRNA(Cys) + 14 L-Glutaminyl-tRNA(Gln) + 16 Glycyl-tRNA(Gly) + 13 L-Histidyl-tRNA(His) + 26 L-Isoleucyl-tRNA(Ile) + 28 L-Leucyl-tRNA(Leu) + 19 L-Lysine-tRNA (Lys) + 6 L-Methionyl-tRNA (Met) + 18 L-Phenylalanyl-tRNA(Phe) + 11 L-Prolyl-tRNA(Pro) + 21 L-Seryl-tRNA(Ser) + 14 L-Threonyl-tRNA(Thr) + 5 L-Tryptophanyl-tRNA(Trp) + 15 L-Valyl-tRNA(Val) + 28 L-Aspartyl-tRNA(Asp) + 20 L-Glutamyl-tRNA(Glu) -> 1238 H+ + 1238 Phosphate + 619 ADP + 619 GDP + 16 tRNA(Tyr) + 10 tRNA(Ala) + 13 tRNA(Arg) + 11 tRNA(Asn) + 5 tRNA(Cys) + 14 tRNA(Gln) + 16 tRNA(Gly) + 13 tRNA(His) + 26 tRNA(Ile) + 28 tRNA(Leu) + 19 tRNA(Lys) + 6 tRNA(Met) + 18 tRNA(Phe) + 11 tRNA(Pro) + 21 tRNA(Ser) + 14 tRNA(Thr) + 5 tRNA(Trp) + 15 tRNA(Val) + 28 tRNA(Asp) + 20 tRNA (Glu) + PAS_chr1-1_0397_peptide  (cytoplasm)

15253. r_PAS_chr1-1_0401_peptide_translation
   1190 H2O + 595 ATP + 595 GTP + 14 L-Tyrosyl-tRNA(Tyr) + 24 L-Alanyl-tRNA(Ala) + 16 L-Arginyl-tRNA(Arg) + 7 L-Asparaginyl-tRNA(Asn) + 4 L-Cysteinyl-tRNA(Cys) + 7 L-Glutaminyl-tRNA(Gln) + 25 Glycyl-tRNA(Gly) + 5 L-Histidyl-tRNA(His) + 14 L-Isoleucyl-tRNA(Ile) + 28 L-Leucyl-tRNA(Leu) + 19 L-Lysine-tRNA (Lys) + 13 L-Methionyl-tRNA (Met) + 23 L-Phenylalanyl-tRNA(Phe) + 16 L-Prolyl-tRNA(Pro) + 15 L-Seryl-tRNA(Ser) + 19 L-Threonyl-tRNA(Thr) + 6 L-Tryptophanyl-tRNA(Trp) + 19 L-Valyl-tRNA(Val) + 14 L-Aspartyl-tRNA(Asp) + 9 L-Glutamyl-tRNA(Glu) -> 1190 H+ + 1190 Phosphate + 595 ADP + 595 GDP + 14 tRNA(Tyr) + 24 tRNA(Ala) + 16 tRNA(Arg) + 7 tRNA(Asn) + 4 tRNA(Cys) + 7 tRNA(Gln) + 25 tRNA(Gly) + 5 tRNA(His) + 14 tRNA(Ile) + 28 tRNA(Leu) + 19 tRNA(Lys) + 13 tRNA(Met) + 23 tRNA(Phe) + 16 tRNA(Pro) + 15 tRNA(Ser) + 19 tRNA(Thr) + 6 tRNA(Trp) + 19 tRNA(Val) + 14 tRNA(Asp) + 9 tRNA (Glu) + PAS_chr1-1_0401_peptide  (cytoplasm)